Pentose phosphate pathway in an organism or community that the file does not name
Subsystem of 2025-01-08_Scott_draft-model-from-KBase-MSP-gapfilled (C-CoMP-STC/GEM-mit1002), a genome-scale metabolic model of an organism or community that the file does not name. It holds 12 reactions and 7 genes.
The model file names no subsystems; reactions are grouped by the subsystem or pathway that their identifiers have in BiGG, VMH, KEGG or MetaCyc, so a group may be only a fragment of its pathway.

- ATP + D-Ribose → ADP + H+ + ribose-5-phosphate in the cytosol. ATP:D-ribose 5-phosphotransferase (EC 2.7.1.15), encoded by 2885_gene. Rhea 13698, 13700; KEGG R01051; MetaNetX MNXR140148, MNXR106804.
- ribose-5-phosphate ⇌ D-Ribulose5-phosphate in the cytosol. D-ribose-5-phosphate aldose-ketose-isomerase (EC 5.3.1.6), encoded by 2889_gene. Rhea 14660; KEGG R01056; MetaNetX MNXR106809.
- D-Ribulose5-phosphate → D-Xylulose5-phosphate in the cytosol. D-Ribulose-5-phosphate 3-epimerase (EC 5.1.3.1), no gene assigned.
- Glyceraldehyde3-phosphate + Sedoheptulose7-phosphate ⇌ ribose-5-phosphate + D-Xylulose5-phosphate in the cytosol. Sedoheptulose-7-phosphate:D-glyceraldehyde-3-phosphate glycolaldehyde transferase (EC 2.2.1.1), encoded by 839_gene. Rhea 10511; KEGG R01641; MetaNetX MNXR107105.
- ATP + ribose-5-phosphate → AMP + H+ + PRPP in the cytosol. ATP:D-ribose-5-phosphate diphosphotransferase (EC 2.7.6.1), no gene assigned.
- ATP + 2-keto-3-deoxygluconate → ADP + H+ + 2-Keto-3-deoxy-6-phosphogluconate in the cytosol. ATP:2-dehydro-3-deoxy-D-gluconate 6-phosphotransferase (EC 2.7.1.178, 2.7.1.45), encoded by 2350_gene. Rhea 14798, 14800; KEGG R01541; MetaNetX MNXR138209.
- 2-Keto-3-deoxy-6-phosphogluconate → Pyruvate + Glyceraldehyde3-phosphate in the cytosol. 2-dehydro-3-deoxy-D-gluconate-6-phosphate D-glyceraldehyde-3-phosphate-lyase (EC 4.1.2.-, 4.1.2.14), encoded by 2349_gene. Rhea 17090, 17092; KEGG R05605; MetaNetX MNXR97897.
- 2-keto-3-deoxygluconate ⇌ Pyruvate + D-Glyceraldehyde in the cytosol. 2-dehydro-3-deoxy-D-gluconate D-glyceraldehyde-lyase (pyruvate-forming) (EC 4.1.2.-, 4.1.2.51), encoded by 2349_gene. Rhea 35586; KEGG R08570; MetaNetX MNXR139622.
- Glyceraldehyde3-phosphate + Sedoheptulose7-phosphate ⇌ D-fructose-6-phosphate + D-Erythrose4-phosphate in the cytosol. sedoheptulose-7-phosphate:D-glyceraldehyde-3-phosphate glyceronetransferase (EC 2.2.1.2), encoded by 2976_gene. Rhea 17056; KEGG R01827, R08575; MetaNetX MNXR138846, MNXR104715.
- Glyceraldehyde3-phosphate + Sedoheptulose7-phosphate → D-Erythrose4-phosphate + 6-O-phosphonato-beta-D-fructofuranose in the cytosol. TRANSALDOL-RXN (EC 2.2.1.2), no gene assigned.
- ADP + H+ + deoxyribose-5-phosphate ⇌ ATP + Thyminose in the cytosol. Deoxyribokinase (EC 2.7.1.15), encoded by 2885_gene. Rhea 30874; KEGG R02750; MetaNetX MNXR141961, MNXR126494.
- ATP + GLCN → ADP + H+ + 6-Phospho-D-gluconate in the cytosol. ATP:D-Gluconate 6-phosphotransferase (EC 2.7.1.12), encoded by 3362_gene. Rhea 19436, 19434; KEGG R01737; MetaNetX MNXR100390.

Genes: 2349_gene, 2889_gene, 2885_gene, 2350_gene, 2976_gene, 839_gene, 3362_gene